Pantothenate and CoA biosynthesis in Geobacter sulfurreducens (strain ATCC 51573 / DSM 12127 / PCA)
Subsystem of Path2Models BMID000000140562, a genome-scale metabolic model of Geobacter sulfurreducens (strain ATCC 51573 / DSM 12127 / PCA). It holds 20 reactions and 28 genes.
The model assigns no subsystems; reactions are grouped by the KEGG pathway of their KEGG reaction, so a group may be only a fragment of its pathway. Arrows are two-way because the pipeline did not curate directions.

- H(+) + 2 pyruvate ⇌ CO(2) + 2-acetyllactate in the intracellular. pyruvate:pyruvate acetaldehydetransferase (decarboxylating) (EC 2.2.1.6, 4.1.3.18), encoded by GSU1910 or GSU1911 or MetaCyc_GH27_1940_MONOMER or MetaCyc_GH27_1941_MONOMER.
- H(+) + 2-acetyllactate + NADPH ⇌ NADP(+) + 2,3-dihydroxy-3-methylbutanoate in the intracellular. 2,3-Dihydroxy-3-methylbutanoate:NADP+ oxidoreductase (isomerizing) (EC 1.1.1.86), encoded by GSU1909 or MetaCyc_GH27_1939_MONOMER.
- 2,3-dihydroxy-3-methylbutanoate ⇌ H2O + 3-methyl-2-oxobutanoate in the intracellular. 2,3-Dihydroxy-3-methylbutanoate hydro-lyase (EC 4.2.1.9), encoded by GSU1912 or MetaCyc_GH27_1942_MONOMER.
- 3-methyl-2-oxobutanoate + L-glutamate ⇌ L-valine zwitterion + 2-oxoglutarate in the intracellular. L-Valine:2-oxoglutarate aminotransferase (EC 2.6.1.42, 2.6.1.6), encoded by GSU0656 or MetaCyc_GH27_664_MONOMER.
- (6R)-5,10-methylenetetrahydrofolate + H2O + 3-methyl-2-oxobutanoate ⇌ (6S)-5,6,7,8-tetrahydrofolate + 2-dehydropantoate in the intracellular. 5,10-Methylenetetrahydrofolate:3-methyl-2-oxobutanoate hydroxymethyltransferase (EC 2.1.2.11), encoded by GSU1705 or MetaCyc_GH27_1722_MONOMER.
- H(+) + NADPH + 2-dehydropantoate ⇌ NADP(+) + (R)-pantoate in the intracellular. (R)-Pantoate:NADP+ 2-oxidoreductase (EC 1.1.1.169), encoded by GSU2683 or MetaCyc_GH27_2717_MONOMER.
- H(+) + diphosphate(3-) + AMP + (R)-pantothenate ⇌ beta-alanine zwitterion + ATP + (R)-pantoate in the intracellular. (R)-Pantoate:beta-alanine ligase (AMP-forming) (EC 6.3.2.1), encoded by GSU1706 or MetaCyc_GH27_1723_MONOMER.
- H(+) + L-aspartate(1-) ⇌ CO(2) + beta-alanine zwitterion in the intracellular. L-aspartate 1-carboxy-lyase (beta-alanine-forming) (EC 4.1.1.11, 4.1.1.15), encoded by GSU1707.
- H2O + (R)-pantothenate ⇌ beta-alanine zwitterion + (R)-pantoate in the intracellular. Pantothenate amidohydrolase (EC 3.5.1.22), encoded by GSU1706.
- H(+) + N-[(R)-4-phosphonatopantothenoyl]-L-cysteinate ⇌ CO(2) + D-pantetheine 4'-phosphate in the intracellular. N-[(R)-4'-Phosphopantothenoyl]-L-cysteine carboxy-lyase (EC 4.1.1.36), encoded by GSU1124 or MetaCyc_GH27_617_MONOMER or MetaCyc_GH27_1131_MONOMER.
- H(+) + D-pantetheine 4'-phosphate + ADP ⇌ pantetheine + ATP in the intracellular. ATP:pantothenate 4'-phosphotransferase (EC 2.7.1.33, 2.7.1.34), encoded by GSU1934.
- H(+) + ATP + D-pantetheine 4'-phosphate ⇌ diphosphate(3-) + 3'-dephospho-CoA(2-) in the intracellular. ATP:pantetheine-4'-phosphate adenylyltransferase (EC 2.7.7.3), encoded by GSU1243 or MetaCyc_GH27_1252_MONOMER.
- H(+) + CoA + ADP ⇌ ATP + 3'-dephospho-CoA(2-) in the intracellular. ATP:dephospho-CoA 3'-phosphotransferase (EC 2.7.1.24), encoded by GSU0513 or MetaCyc_GH27_518_MONOMER.
- H2O + 3'-dephospho-CoA(2-) ⇌ 2 H(+) + AMP + D-pantetheine 4'-phosphate in the intracellular. Dephospho-CoA nucleotidohydrolase (EC 3.6.1.9), encoded by GSU1243.
- H2O + holo-[acyl-carrier protein] ⇌ apo-[acyl-carrier protein] + D-pantetheine 4'-phosphate in the intracellular. [Acyl-carrier-protein] 4'-pantetheine-phosphohydrolase (EC 3.1.4.14), no gene assigned.
- CoA + apo-[acyl-carrier protein] ⇌ adenosine 3',5'-bisphosphate + holo-[acyl-carrier protein] in the intracellular. CoA:apo-[acyl-carrier-protein] pantetheinephosphotransferase (EC 2.7.8.-, 2.7.8.7), encoded by GSU1803 or MetaCyc_GH27_1828_MONOMER.
- H(+) + diphosphate(3-) + AMP + N-[(R)-4-phosphonatopantothenoyl]-L-cysteinate ⇌ ATP + (R)-4'-phosphopantothenate + L-cysteine zwitterion in the intracellular. (R)-4'-Phosphopantothenate:L-cysteine ligase (EC 6.3.2.5), encoded by GSU1124.
- (R)-4'-phosphopantothenate + L-cysteine zwitterion + CTP(3-) ⇌ H(+) + diphosphate(3-) + CMP + N-[(R)-4-phosphonatopantothenoyl]-L-cysteinate in the intracellular. (R)-4'-Phosphopantothenate:L-cysteine ligase (EC 6.3.2.5), encoded by GSU1124 or MetaCyc_GH27_617_MONOMER.
- H(+) + N-[(R)-4-phosphonatopantothenoyl]-L-cysteinate + ADP ⇌ ATP + N-[(R)-pantothenoyl]-L-cysteinate in the intracellular. ATP:pantothenate 4'-phosphotransferase (EC 2.7.1.33), encoded by GSU1934.
- H(+) + (R)-4'-phosphopantothenate + ADP ⇌ ATP + (R)-pantothenate in the intracellular. ATP:pantothenate 4'-phosphotransferase (EC 2.7.1.33), encoded by GSU1934 or MetaCyc_GH27_1964_MONOMER.

Genes: GSU0656, MetaCyc_GH27_664_MONOMER, GSU1912, MetaCyc_GH27_1942_MONOMER, GSU1910, GSU1911, MetaCyc_GH27_1940_MONOMER, MetaCyc_GH27_1941_MONOMER, GSU1706, MetaCyc_GH27_1723_MONOMER, GSU1707, GSU0513, MetaCyc_GH27_518_MONOMER, GSU1803, MetaCyc_GH27_1828_MONOMER, GSU1934, GSU1124, MetaCyc_GH27_617_MONOMER, MetaCyc_GH27_1131_MONOMER, MetaCyc_GH27_1964_MONOMER, GSU2683, MetaCyc_GH27_2717_MONOMER, GSU1705, MetaCyc_GH27_1722_MONOMER, GSU1909, MetaCyc_GH27_1939_MONOMER, GSU1243, MetaCyc_GH27_1252_MONOMER